A KEGG organism pathway
Organism: Bacterioplanoides sp. SCSIO 12839 (Prokaryotes > Bacteria > other Gammaproteobacteria > Bacterioplanoides)
Projected from a reference pathway through KEGG orthologs, so not all of it need apply to this organism.
Only part of this genome's gene assignments is listed here.

[Reaction sequence 1]
1. Pyruvate => (S)-2-Acetolactate. (S)-2-Acetolactate + CO2 <=> 2 Pyruvate (R00226, EC 2.2.1.6). Catalysed by acetolactate synthase I/II/III large subunit: KFF03_06835, KFF03_14025, KFF03_14535; acetolactate synthase I/III small subunit: ilvN (KFF03_14530).
2. (S)-2-Acetolactate <=> 3-Hydroxy-3-methyl-2-oxobutanoic acid (R05071, EC 1.1.1.86). Catalysed by ketol-acid reductoisomerase: ilvC (KFF03_02000).
3. 3-Hydroxy-3-methyl-2-oxobutanoic acid => (R)-2,3-Dihydroxy-3-methylbutanoate. (R)-2,3-Dihydroxy-3-methylbutanoate + NADP+ <=> 3-Hydroxy-3-methyl-2-oxobutanoic acid + NADPH + H+ (R04440, EC 1.1.1.86). Catalysed by ketol-acid reductoisomerase: ilvC.
* Alternative to steps 2-3: (S)-2-Acetolactate => (R)-2,3-Dihydroxy-3-methylbutanoate. (R)-2,3-Dihydroxy-3-methylbutanoate + NADP+ <=> (S)-2-Acetolactate + NADPH + H+ (R04439, EC 1.1.1.86). Catalysed by ketol-acid reductoisomerase: ilvC.
4. (R)-2,3-Dihydroxy-3-methylbutanoate => 3-Methyl-2-oxobutanoic acid. (R)-2,3-Dihydroxy-3-methylbutanoate <=> 3-Methyl-2-oxobutanoic acid + H2O (R04441, EC 4.2.1.9). Catalysed by dihydroxy-acid dehydratase: ilvD (KFF03_15390).
5. 3-Methyl-2-oxobutanoic acid <=> L-Valine. L-Valine + 2-Oxoglutarate <=> 3-Methyl-2-oxobutanoic acid + L-Glutamate (R01214, EC 2.6.1.42). Catalysed by branched-chain amino acid aminotransferase: KFF03_16670.
6. New starting compound: 2-Oxobutanoate => (S)-2-Aceto-2-hydroxybutanoate. Pyruvate + 2-Oxobutanoate <=> (S)-2-Aceto-2-hydroxybutanoate + CO2 (R08648, EC 2.2.1.6). Catalysed by acetolactate synthase I/II/III large subunit: KFF03_06835, KFF03_14025, KFF03_14535; acetolactate synthase I/III small subunit: ilvN.
7. (S)-2-Aceto-2-hydroxybutanoate <=> (R)-3-Hydroxy-3-methyl-2-oxopentanoate (R05069, EC 1.1.1.86). Catalysed by ketol-acid reductoisomerase: ilvC.
8. (R)-3-Hydroxy-3-methyl-2-oxopentanoate => (R)-2,3-Dihydroxy-3-methylpentanoate. (R)-2,3-Dihydroxy-3-methylpentanoate + NADP+ <=> (R)-3-Hydroxy-3-methyl-2-oxopentanoate + NADPH + H+ (R05068, EC 1.1.1.86). Catalysed by ketol-acid reductoisomerase: ilvC.
9. (R)-2,3-Dihydroxy-3-methylpentanoate => (S)-3-Methyl-2-oxopentanoic acid. (R)-2,3-Dihydroxy-3-methylpentanoate <=> (S)-3-Methyl-2-oxopentanoic acid + H2O (R05070, EC 4.2.1.9). Catalysed by dihydroxy-acid dehydratase: ilvD.
10. (S)-3-Methyl-2-oxopentanoic acid <=> L-Isoleucine. L-Isoleucine + 2-Oxoglutarate <=> (S)-3-Methyl-2-oxopentanoic acid + L-Glutamate (R02199, EC 2.6.1.42). Catalysed by branched-chain amino acid aminotransferase: KFF03_16670.

[Reaction sequence 2]
1. Oxaloacetate + Acetyl-CoA => Citrate. Citrate + CoA <=> Acetyl-CoA + H2O + Oxaloacetate (R00351, EC 2.3.3.1). Catalysed by citrate synthase: gltA (KFF03_10570).
2. Citrate => Isocitrate. Citrate <=> cis-Aconitate + H2O (R01325, EC 4.2.1.3). Catalysed by aconitate hydratase 2 / 2-methylisocitrate dehydratase: KFF03_08185. Then: Isocitrate <=> cis-Aconitate + H2O (R01900, EC 4.2.1.3). Catalysed by aconitate hydratase 2 / 2-methylisocitrate dehydratase: KFF03_08185. Alternatively: Citrate <=> Isocitrate (R01324, EC 4.2.1.3). Catalysed by aconitate hydratase 2 / 2-methylisocitrate dehydratase: KFF03_08185.
3. Isocitrate => 2-Oxoglutarate. Isocitrate + NADP+ <=> Oxalosuccinate + NADPH + H+ (R01899, EC 1.1.1.42). Catalysed by isocitrate dehydrogenase: KFF03_09210. Then: Oxalosuccinate <=> 2-Oxoglutarate + CO2 (R00268, EC 1.1.1.42). Catalysed by isocitrate dehydrogenase: KFF03_09210. Alternatively: Isocitrate + NADP+ <=> 2-Oxoglutarate + CO2 + NADPH + H+ (R00267, EC 1.1.1.42). Catalysed by isocitrate dehydrogenase: KFF03_09210.

[Reaction sequence 3]
1. L-Glutamate => N-Acetyl-L-glutamate. Acetyl-CoA + L-Glutamate <=> CoA + N-Acetyl-L-glutamate (R00259, EC 2.3.1.1). Catalysed by glutamate N-acetyltransferase / amino-acid N-acetyltransferase: argJ (KFF03_04700); amino-acid N-acetyltransferase: argA (KFF03_00370).
2. N-Acetyl-L-glutamate => N-Acetyl-L-glutamate 5-phosphate. ATP + N-Acetyl-L-glutamate <=> ADP + N-Acetyl-L-glutamate 5-phosphate (R02649, EC 2.7.2.8). Catalysed by acetylglutamate kinase: argB (KFF03_02155).
3. N-Acetyl-L-glutamate 5-phosphate => N-Acetyl-L-glutamate 5-semialdehyde. N-Acetyl-L-glutamate 5-semialdehyde + Orthophosphate + NADP+ <=> N-Acetyl-L-glutamate 5-phosphate + NADPH + H+ (R03443, EC 1.2.1.38). Catalysed by N-acetyl-gamma-glutamyl-phosphate reductase: KFF03_01195.
4. N-Acetyl-L-glutamate 5-semialdehyde => N-Acetylornithine. N-Acetylornithine + 2-Oxoglutarate <=> N-Acetyl-L-glutamate 5-semialdehyde + L-Glutamate (R02283, EC 2.6.1.11). Catalysed by acetylornithine/N-succinyldiaminopimelate aminotransferase: KFF03_04120.
5. N-Acetylornithine => L-Ornithine. N-Acetylornithine + H2O <=> Acetate + L-Ornithine (R00669, EC 3.5.1.16). Catalysed by acetylornithine deacetylase: argE (KFF03_00375). Alternatively: N-Acetylornithine + L-Glutamate <=> L-Ornithine + N-Acetyl-L-glutamate (R02282, EC 2.3.1.35). Catalysed by glutamate N-acetyltransferase / amino-acid N-acetyltransferase: argJ.

[Reaction sequence 4]
1. 3-Methyl-2-oxobutanoic acid + Acetyl-CoA => alpha-Isopropylmalate. alpha-Isopropylmalate + CoA <=> Acetyl-CoA + 3-Methyl-2-oxobutanoic acid + H2O (R01213, EC 2.3.3.13). Catalysed by 2-isopropylmalate synthase: KFF03_02070, leuA (KFF03_11210).
2. alpha-Isopropylmalate => (2R,3S)-3-Isopropylmalate. alpha-Isopropylmalate <=> 2-Isopropylmaleate + H2O (R03968, EC 4.2.1.33). Catalysed by 3-isopropylmalate/(R)-2-methylmalate dehydratase large subunit: leuC (KFF03_07860); 3-isopropylmalate/(R)-2-methylmalate dehydratase small subunit: leuD (KFF03_07865). Then: (2R,3S)-3-Isopropylmalate <=> 2-Isopropylmaleate + H2O (R04001, EC 4.2.1.33). Catalysed by 3-isopropylmalate/(R)-2-methylmalate dehydratase large subunit: leuC; 3-isopropylmalate/(R)-2-methylmalate dehydratase small subunit: leuD.
3. (2R,3S)-3-Isopropylmalate => 4-Methyl-2-oxopentanoate. (2R,3S)-3-Isopropylmalate + NAD+ <=> (2S)-2-Isopropyl-3-oxosuccinate + NADH + H+ (R04426, EC 1.1.1.85). Catalysed by 3-isopropylmalate dehydrogenase: leuB (KFF03_07870). Then: 4-Methyl-2-oxopentanoate + CO2 <=> (2S)-2-Isopropyl-3-oxosuccinate (R01652). Non-enzymatic.

[Reaction sequence 5]
1. L-Aspartate => 4-Phospho-L-aspartate. ATP + L-Aspartate <=> ADP + 4-Phospho-L-aspartate (R00480, EC 2.7.2.4). Catalysed by aspartate kinase: KFF03_13840.
2. 4-Phospho-L-aspartate => L-Aspartate 4-semialdehyde. L-Aspartate 4-semialdehyde + Orthophosphate + NADP+ <=> 4-Phospho-L-aspartate + NADPH + H+ (R02291, EC 1.2.1.11). Catalysed by aspartate-semialdehyde dehydrogenase: asd (KFF03_07875).
3. L-Aspartate 4-semialdehyde => L-2,4-Diaminobutanoate. L-Glutamate + L-Aspartate 4-semialdehyde <=> 2-Oxoglutarate + L-2,4-Diaminobutanoate (R06977, EC 2.6.1.76). Catalysed by diaminobutyrate-2-oxoglutarate transaminase: ectB (KFF03_05200).
4. L-2,4-Diaminobutanoate => N(gamma)-Acetyldiaminobutyrate. L-2,4-Diaminobutanoate + Acetyl-CoA <=> N(gamma)-Acetyldiaminobutyrate + CoA (R06978, EC 2.3.1.178). Catalysed by L-2,4-diaminobutyric acid acetyltransferase: ectA (KFF03_05195).
5. N(gamma)-Acetyldiaminobutyrate => Ectoine. N(gamma)-Acetyldiaminobutyrate <=> H2O + Ectoine (R06979, EC 4.2.1.108). Catalysed by L-ectoine synthase: KFF03_05205.

[Reaction sequence 6 (genes listed for only part of it)]
1. Pyruvate => (R)-2-Methylmalate. Reaction R07399.
2. (R)-2-Methylmalate => 2-Methylmaleate. (R)-2-Methylmalate <=> 2-Methylmaleate + H2O (R03896, EC 4.2.1.35). Catalysed by 3-isopropylmalate/(R)-2-methylmalate dehydratase large subunit: leuC; 3-isopropylmalate/(R)-2-methylmalate dehydratase small subunit: leuD.
3. 2-Methylmaleate => D-erythro-3-Methylmalate. 2-Methylmaleate + H2O <=> D-erythro-3-Methylmalate (R03898, EC 4.2.1.35). Catalysed by 3-isopropylmalate/(R)-2-methylmalate dehydratase large subunit: leuC; 3-isopropylmalate/(R)-2-methylmalate dehydratase small subunit: leuD.
4. D-erythro-3-Methylmalate => 2-Oxobutanoate. 2-Oxobutanoate + CO2 + NADH + H+ <=> D-erythro-3-Methylmalate + NAD+ (R00994, EC 1.1.1.85). Catalysed by 3-isopropylmalate dehydrogenase: leuB.

[Further reactions]
* 2-Oxoglutarate <=> L-Glutamate. L-Alanine + 2-Oxoglutarate <=> Pyruvate + L-Glutamate (R00258, EC 2.6.1.2). Catalysed by alanine-synthesizing transaminase: KFF03_07740.
* Links 2-Oxoglutarate + L-Phenylalanine and L-Glutamate + Phenylpyruvate. L-Phenylalanine + 2-Oxoglutarate <=> Phenylpyruvate + L-Glutamate (R00694, EC 2.6.1.1). Catalysed by aspartate aminotransferase: KFF03_06330.
* Links 2-Oxoglutarate + L-Tyrosine and L-Glutamate + 3-(4-Hydroxyphenyl)pyruvate. L-Tyrosine + 2-Oxoglutarate <=> 3-(4-Hydroxyphenyl)pyruvate + L-Glutamate (R00734, EC 2.6.1.1). Catalysed by aspartate aminotransferase: KFF03_06330.
* 2-Oxoglutarate => Succinyl-CoA. 2-Oxoglutarate + CoA + NAD+ <=> Succinyl-CoA + CO2 + NADH + H+ (R08549, EC 1.2.1.105). Catalysed by 2-oxoglutarate dehydrogenase E1 component: KFF03_10545; dihydrolipoyl dehydrogenase: lpdA (KFF03_10535); 2-oxoglutarate dehydrogenase E2 component (dihydrolipoamide succinyltransferase): odhB (KFF03_10540).
* 2-Oxoadipate => Glutaryl-CoA. 2-Oxoadipate + CoA + NAD+ <=> Glutaryl-CoA + CO2 + NADH + H+ (R01933, EC 1.2.1.-). Catalysed by dihydrolipoyl dehydrogenase: lpdA; 2-oxoglutarate dehydrogenase E2 component (dihydrolipoamide succinyltransferase): odhB.
* Pyruvate => Acetyl-CoA. Pyruvate + CoA + NAD+ <=> Acetyl-CoA + CO2 + NADH + H+ (R00209, EC 1.2.1.104). Catalysed by pyruvate dehydrogenase E1 component: aceE (KFF03_03780), aceE (KFF03_12390); dihydrolipoyl dehydrogenase: lpdA; pyruvate dehydrogenase E2 component (dihydrolipoyllysine-residue acetyltransferase): KFF03_03785, aceF (KFF03_12385).
* 3-Methyl-2-oxobutanoic acid => 2-Methylpropanoyl-CoA. 3-Methyl-2-oxobutanoic acid + CoA + NAD+ <=> 2-Methylpropanoyl-CoA + CO2 + NADH + H+ (R01210, EC 1.2.1.25). Catalysed by dihydrolipoyl dehydrogenase: lpdA.
* 2-Oxobutanoate <=> (S)-2-Aminobutanoate. (S)-2-Aminobutanoate + 2-Oxoglutarate <=> 2-Oxobutanoate + L-Glutamate (R10991, EC 2.6.1.42). Catalysed by branched-chain amino acid aminotransferase: KFF03_16670.
* (S)-3-Methyl-2-oxopentanoic acid => (S)-2-Methylbutanoyl-CoA. (S)-3-Methyl-2-oxopentanoic acid + CoA + NAD+ <=> (S)-2-Methylbutanoyl-CoA + CO2 + NADH + H+ (R03171, EC 1.2.1.25). Catalysed by dihydrolipoyl dehydrogenase: lpdA.
* Oxaloacetate <=> L-Aspartate. L-Aspartate + 2-Oxoglutarate <=> Oxaloacetate + L-Glutamate (R00355, EC 2.6.1.1). Catalysed by aspartate aminotransferase: KFF03_06330.
* alpha-Isopropylmalate => (2R,3S)-3-Isopropylmalate. (2R,3S)-3-Isopropylmalate <=> alpha-Isopropylmalate (R10170, EC 4.2.1.33). Catalysed by 3-isopropylmalate/(R)-2-methylmalate dehydratase large subunit: leuC; 3-isopropylmalate/(R)-2-methylmalate dehydratase small subunit: leuD.
* (2R,3S)-3-Isopropylmalate => 4-Methyl-2-oxopentanoate. (2R,3S)-3-Isopropylmalate + NAD+ <=> 4-Methyl-2-oxopentanoate + CO2 + NADH + H+ (R10052, EC 1.1.1.85). Catalysed by 3-isopropylmalate dehydrogenase: leuB.
* 4-Methyl-2-oxopentanoate <=> L-Leucine. L-Leucine + 2-Oxoglutarate <=> 4-Methyl-2-oxopentanoate + L-Glutamate (R01090, EC 2.6.1.42). Catalysed by branched-chain amino acid aminotransferase: KFF03_16670.
* 4-Methyl-2-oxopentanoate => 3-Methylbutanoyl-CoA. 4-Methyl-2-oxopentanoate + CoA + NAD+ <=> 3-Methylbutanoyl-CoA + CO2 + NADH + H+ (R01651, EC 1.2.1.25). Catalysed by dihydrolipoyl dehydrogenase: lpdA.
* 2-(2'-Methylthio)ethylmalic acid <=> 3-(2'-Methylthio)ethylmalic acid (R08620, EC 4.2.1.170). Catalysed by 3-isopropylmalate/(R)-2-methylmalate dehydratase large subunit: leuC.
* Links 2-Oxo-5-methylthiopentanoic acid and Homomethionine. 2-Oxo-5-methylthiopentanoic acid + L-Amino acid <=> Homomethionine + 2-Oxo acid (R08622, EC 2.6.1.-). Catalysed by branched-chain amino acid aminotransferase: KFF03_16670.
* 2-(3'-Methylthio)propylmalic acid <=> 3-(3'-Methylthio)propylmalic acid (R08624, EC 4.2.1.170). Catalysed by 3-isopropylmalate/(R)-2-methylmalate dehydratase large subunit: leuC.
* Links 2-Oxo-6-methylthiohexanoic acid and Dihomomethionine. 2-Oxo-6-methylthiohexanoic acid + L-Amino acid <=> Dihomomethionine + 2-Oxo acid (R08626, EC 2.6.1.-). Catalysed by branched-chain amino acid aminotransferase: KFF03_16670.
* 2-(4'-Methylthio)butylmalic acid <=> 3-(4'-Methylthio)butylmalic acid (R08628, EC 4.2.1.170). Catalysed by 3-isopropylmalate/(R)-2-methylmalate dehydratase large subunit: leuC.
* 2-(5'-Methylthio)pentylmalic acid <=> 3-(5'-Methylthio)pentylmalic acid (R08634, EC 4.2.1.170). Catalysed by 3-isopropylmalate/(R)-2-methylmalate dehydratase large subunit: leuC.
* 2-(6'-Methylthio)hexylmalic acid <=> 3-(6'-Methylthio)hexylmalic acid (R08641, EC 4.2.1.170). Catalysed by 3-isopropylmalate/(R)-2-methylmalate dehydratase large subunit: leuC.
* 2-(7'-Methylthio)heptylmalic acid <=> 3-(7'-Methylthio)heptylmalic acid (R08645, EC 4.2.1.170). Catalysed by 3-isopropylmalate/(R)-2-methylmalate dehydratase large subunit: leuC.

Name of this pathway: 2-Oxocarboxylic acid metabolism - Bacterioplanoides sp. SCSIO 12839
KEGG pathway bacz01210
Class: Pathway map

[Modules complete in this genome]
* Valine/isoleucine biosynthesis, pyruvate => valine / 2-oxobutanoate => isoleucine (M00019)
* Ornithine biosynthesis, glutamate => ornithine (M00028)
* Ectoine biosynthesis, aspartate => ectoine (M00033)
* Citrate cycle, first carbon oxidation, oxaloacetate => 2-oxoglutarate (M00010)
* Citrate cycle, second carbon oxidation, 2-oxoglutarate => oxaloacetate (M00011)
* Leucine biosynthesis, 2-oxoisovalerate => 2-oxoisocaproate (M00432)
* Pyruvate oxidation, pyruvate => acetyl-CoA (M00307)
